One subsystem of AGORA2 Escherichia coli 2729250, a genome-scale metabolic model of Escherichia coli 2729250, version 2.01: 30 reactions and 39 genes.

- L-homoserine + Succinyl-CoA => CoA + O-Succinyl-L-homoserine in the cytosol. homoserine O-succinyltransferase (EC 2.3.1.46), encoded by 1116004.3.4407.peg.
- L-cysteine + O-Succinyl-L-homoserine <=> L-cystathionine + H+ + Succinate in the cytosol. O-succinylhomoserine lyase reversible (EC 4.2.99.9), encoded by WP_001352864.1 or EC2729250_RS21950.
- L-cystathionine + H2O => L-homocysteine + Ammonium + Pyruvate in the cytosol. cystathionine b-lyase (EC 4.4.1.8), encoded by 1116004.3.3426_18.peg.
- S-Adenosyl-L-homocysteine + H2O <=> Adenosine + L-homocysteine in the cytosol. Adenosylhomocysteinase (EC 3.3.1.1), encoded by WP_001007142.1.
- L-homocysteine + L-serine => L-cystathionine + H2O in the cytosol. Cystathionine Beta-Synthase (EC 4.2.1.22), encoded by 1116004.3.2617_5.peg.
- 5-Methyltetrahydrofolate + L-homocysteine => H+ + L-methionine + 5,6,7,8-Tetrahydrofolate in the cytosol. Methionine Synthase (EC 2.1.1.13), encoded by 1116004.3.4414.peg.
- ATP + H2O + L-methionine => S-Adenosyl-L-methionine + phosphate + Diphosphate in the cytosol. Methionine Adenosyltransferase (EC 2.5.1.6), encoded by EC2729250_RS27295 or EC2729250_RS16320.
- 5 Methyltetrahydropteroyltri L glutamate + S-Adenosyl-L-homocysteine + H+ <=> S-Adenosyl-L-methionine + Tetrahydropteroyltri L glutamate in the cytosol. Methyltransferase (EC 2.1.1.-), encoded by EC2729250_RS21295.
- S-Adenosyl-L-methionine + (S)-Coclaurine <=> S-Adenosyl-L-homocysteine + H+ + (S)-N-Methylcoclaurine in the cytosol. S-adenosyl-L-methionine:(S)-coclaurine-N-methyltransferase, encoded by EC2729250_RS08945 or WP_001736303.1.
- S-Adenosyl-L-homocysteine + H2O <=> Adenine + S-Ribosyl-L-homocysteine in the cytosol. S-adenosylhomocysteine nucleosidase reversible (EC 3.2.2.9), encoded by EC2729250_RS00780 and EC2729250_RS00780.
- S-Ribosyl-L-homocysteine => 4,5-dihydroxy-2,3-pentanedione + L-homocysteine in the cytosol. S-ribosylhomocysteine cleavage enzyme (EC 4.4.1.21), encoded by WP_001130210.1 or EC2729250_RS14715.
- 5 Methyltetrahydropteroyltri L glutamate + L-homocysteine => L-methionine + Tetrahydropteroyltri L glutamate in the cytosol. 5 methyltetrahydropteroyltriglutamate homocysteine S methyltransferase (EC 2.1.1.14), encoded by 1116004.3.4214_18.peg.
- H2O + L-methionine => 2-Oxobutanoate + Methanethiol + Ammonium in the cytosol. methionine g lyase (EC 4.4.1.11), encoded by EC2729250_RS10580.
- H2O + O-Succinyl-L-homoserine <=> 2-Oxobutanoate + H+ + Ammonium + Succinate in the cytosol. O-succinylhomoserine lyase (elimination), reversible (EC 4.2.99.9), encoded by EC2729250_RS21950 or WP_001352864.1.
- L-methionine <=> 2-Aminobut-2-enoate + Methanethiol in the cytosol. L-methionine methanethiol-lyase, encoded by EC2729250_RS10580.
- L-Methionine Sulfoxide + Reduced thioredoxin <=> H2O + L-methionine + Oxidized thioredoxin in the cytosol. L-methionine-S-oxide reductase, reversible (EC 1.8.4.13, 1.8.4.14), encoded by EC2729250_RS23690.
- O-Acetyl-L-serine + Reduced thioredoxin + thiosulfate(2-) <=> Acetate + L-cysteine + H+ + Sulfite + Oxidized thioredoxin in the cytosol. cysteine synthase (Thiosulfate) (EC 2.5.1.47), encoded by EC2729250_RS13250.
- L-cysteine + H2O => Hydrogen sulfide + Ammonium + Pyruvate in the cytosol. Cysteine Desulfhydrase (EC 4.4.1.1), encoded by WP_000763931.1 or EC2729250_RS17335.
- O-Acetyl-L-serine + Hydrogen sulfide => Acetate + L-cysteine + H+ in the cytosol. cysteine synthase (EC 2.5.1.47), encoded by 1116004.3.2617_5.peg.
- 2-Oxoglutarate + L-cysteine <=> L-glutamate + 3-mercaptopyruvate in the cytosol. Cysteine Transaminase (EC 2.6.1.1, 2.6.1.3), encoded by WP_000612036.1.
- 2-keto-4-methylthiobutyrate + L-glutamate => 2-Oxoglutarate + L-methionine in the cytosol. 2-keto-4-methylthiobutyrate transamination (EC 2.6.1.5, 2.6.1.57), encoded by EC2729250_RS02890.
- 3-mercaptopyruvate + Sulfite => Pyruvate + thiosulfate(2-) in the cytosol. 3-Mercaptopyruvate:Cyanide Sulfurtransferase (EC 2.8.1.2), encoded by WP_000951213.1 or EC2729250_RS04225.
- 3-Sulfolactate <=> H+ + Pyruvate + Sulfite in the cytosol. 3-sulfolactate bisulfite-lyase, encoded by EC2729250_RS09575 or WP_001237796.1.
- 3-Mercaptolactate + NAD+ <=> H+ + 3-mercaptopyruvate + NADH in the cytosol. 3-Mercaptolactate:NAD+ Oxidoreductase (EC 1.1.1.27), encoded by EC2729250_RS20055.
- hydrogen cyanide + 3-mercaptopyruvate => H+ + Pyruvate + thiocyanate in the cytosol. 3-Mercaptopyruvate Sulfurtransferase (EC 2.8.1.2), encoded by EC2729250_RS04225 or WP_000951213.1.
- O-Acetyl-L-homoserine + L-cysteine => Acetate + L-cystathionine + H+ in the cytosol. O-Acetyl-L-homoserine succinate-lyase (adding cysteine) (EC 2.5.1.48), encoded by 1116004.3.4341.peg.
- 3 S-Adenosyl-L-methionine <=> 3 5-Methylthioadenosine + 4 H+ + Nicotianamine in the cytosol. S-adenosyl-L-methionine:S-adenosyl-L-methionine 3-amino-3-carboxypropyltransferase, encoded by EC2729250_RS13250.
- Phosphoadenosine phosphosulfate + Reduced thioredoxin => 2 H+ + adenosine 3,5-bismonophosphate(4-) + Sulfite + Oxidized thioredoxin in the cytosol. RE3009C, encoded by (unknown gene and EC2729250_RS15260) or (WP_000213028.1 or WP_000534648.1 or WP_000526492.1).
- Acetyl-CoA + L-serine => O-Acetyl-L-serine + CoA in the cytosol. Serine acetyltransferase (EC 2.3.1.30), encoded by 1116004.3.3974_1.peg.
- L-serine => Ammonium + Pyruvate in the cytosol. L-Serine Ammonia-Lyase Ec:4.3.1.17, encoded by WP_000624309.1 or WP_000622115.1 or ((EC2729250_RS15440 or EC2729250_RS17865 or EC2729250_RS08370) and (EC2729250_RS08370 or EC2729250_RS17865 or EC2729250_RS15440)).

Genes: EC2729250_RS21295, WP_001007142.1, EC2729250_RS00780, EC2729250_RS08945, WP_001736303.1, EC2729250_RS13250, WP_000763931.1, EC2729250_RS17335, 1116004.3.2617_5.peg, WP_000612036.1, 1116004.3.3426_18.peg, WP_000951213.1, EC2729250_RS04225, 1116004.3.4407.peg, EC2729250_RS20055, EC2729250_RS27295, EC2729250_RS16320, 1116004.3.4341.peg, EC2729250_RS10580, 1116004.3.4414.peg, EC2729250_RS23690, 1116004.3.4214_18.peg, EC2729250_RS15260, WP_000213028.1, WP_000534648.1, WP_000526492.1, WP_001130210.1, EC2729250_RS14715, 1116004.3.3974_1.peg, WP_001352864.1, EC2729250_RS21950, EC2729250_RS09575, WP_001237796.1, EC2729250_RS02890, WP_000624309.1, WP_000622115.1, EC2729250_RS15440, EC2729250_RS17865, EC2729250_RS08370

Subsystem: Methionine and cysteine metabolism